Methionine and cysteine metabolism in Helicobacter pylori Hp P 25c
Subsystem of AGORA2 Helicobacter pylori Hp P 25c, a genome-scale metabolic model of Helicobacter pylori Hp P 25c, version 2.01. It holds 13 reactions and 13 genes.
Reactions are grouped by the subsystem they have in other AGORA2 strains.

- hydrogen cyanide + 3-mercaptopyruvate → H+ + Pyruvate + thiocyanate in the cytoplasm. 3-Mercaptopyruvate Sulfurtransferase (EC 2.8.1.2), encoded by WP_001155619.1 or AYS75_RS00020 or WP_000376939.1.
- L-Methionine Sulfoxide + Reduced thioredoxin ⇌ H2O + L-methionine + Oxidized thioredoxin in the cytoplasm. L-methionine-S-oxide reductase, reversible (EC 1.8.4.13, 1.8.4.14), encoded by AYS75_RS01645.
- ATP + H2O + L-methionine → S-Adenosyl-L-methionine + phosphate + Diphosphate in the cytoplasm. Methionine Adenosyltransferase (EC 2.5.1.6), encoded by AYS75_RS01500.
- 3 S-Adenosyl-L-methionine ⇌ 3 5-Methylthioadenosine + 4 H+ + Nicotianamine in the cytoplasm. S-adenosyl-L-methionine:S-adenosyl-L-methionine 3-amino-3-carboxypropyltransferase, encoded by WP_001901834.1.
- O-Acetyl-L-serine + Reduced thioredoxin + thiosulfate(2-) ⇌ Acetate + L-cysteine + H+ + Sulfite + Oxidized thioredoxin in the cytoplasm. cysteine synthase (Thiosulfate) (EC 2.5.1.47), encoded by WP_001901834.1.
- L-cysteine + H2O → Hydrogen sulfide + Ammonium + Pyruvate in the cytoplasm. Cysteine Desulfhydrase (EC 4.4.1.1), encoded by AYS75_RS00955 or WP_001242778.1.
- O-Acetyl-L-serine + Hydrogen sulfide → Acetate + L-cysteine + H+ in the cytoplasm. cysteine synthase (EC 2.5.1.47), encoded by 992111.3.201_8.peg.
- 3-mercaptopyruvate + Sulfite → Pyruvate + thiosulfate(2-) in the cytoplasm. 3-Mercaptopyruvate:Cyanide Sulfurtransferase (EC 2.8.1.2), encoded by WP_001155619.1 or AYS75_RS00020 or WP_000376939.1.
- S-Ribosyl-L-homocysteine → 4,5-dihydroxy-2,3-pentanedione + L-homocysteine in the cytoplasm. S-ribosylhomocysteine cleavage enzyme (EC 4.4.1.21), encoded by AYS75_RS00950 or WP_000783563.1.
- L-homocysteine + L-serine → L-cystathionine + H2O in the cytoplasm. Cystathionine Beta-Synthase (EC 4.2.1.22), encoded by 992111.3.201_8.peg.
- L-cystathionine + H2O → 2-Oxobutanoate + L-cysteine + Ammonium in the cytoplasm. Cystathionine G-Lyase (EC 4.4.1.1), encoded by AYS75_RS00955.
- Acetyl-CoA + L-serine → O-Acetyl-L-serine + CoA in the cytoplasm. Serine acetyltransferase (EC 2.3.1.30), encoded by 992111.3.1351_1.peg.
- L-serine → Ammonium + Pyruvate in the cytoplasm. L-Serine Ammonia-Lyase Ec:4.3.1.17, encoded by AYS75_RS01070 and AYS75_RS01070.